KBase model GCF_000511385.1: beta-Alanine metabolism
Organism: Phaeobacter gallaeciensis DSM 26640
4 reactions and 18 genes.
The model file names no subsystems; reactions are grouped by the subsystem or pathway that their identifiers have in BiGG, VMH, KEGG or MetaCyc, so a group may be only a fragment of its pathway.

1. 3-Oxopropanoate:NAD+ oxidoreductase (decarboxylating, CoA-acetylating) (rxn00501_c0), EC 1.2.1.18, 1.2.1.27
   NAD + CoA + 3-Oxopropanoate <-> NADH + CO2 + Acetyl-CoA  (cytosol)
   Genes: GAL_RS07775

2. 3-Hydroxypropionyl-CoA hydro-lyase (rxn02181_c0), EC 4.2.1.116, 4.2.1.17
   3-Hydroxypropanoyl-CoA <-> H2O + Acrylyl-CoA  (cytosol)
   Genes: GAL_RS18190 and dmdD [GAL_RS19180] and GAL_RS09555 and paaG [GAL_RS03635] and GAL_RS15110 and GAL_RS08015 and GAL_RS08945 and GAL_RS05115

3. 3-aminopropanal:NAD+ oxidoreductase (rxn00653_c0), EC 1.2.1.-, 1.2.1.19, 1.2.1.3
   NADH + 2 H+ + beta-Alanine <-> H2O + NAD + 3-Aminopropanal  (cytosol)
   Genes: GAL_RS18335 and GAL_RS06310 and GAL_RS00175 and GAL_RS16350 and GAL_RS18975 and GAL_RS00110 and GAL_RS20885 and GAL_RS03445

4. (R)-Pantoate:beta-alanine ligase (AMP-forming) (rxn01791_c0), EC 6.3.2.1
   ATP + beta-Alanine + Pantoate -> PPi + AMP + 2 H+ + PAN  (cytosol)
   Genes: panC [GAL_RS00215]

Genes: GAL_RS07775, GAL_RS18190, dmdD, GAL_RS09555, paaG, GAL_RS15110, GAL_RS08015, GAL_RS08945, GAL_RS05115, GAL_RS18335, GAL_RS06310, GAL_RS00175, GAL_RS16350, GAL_RS18975, GAL_RS00110, GAL_RS20885, GAL_RS03445, panC